AGORA2 Escherichia coli DEC6B: Propanoate metabolism
Organism: Escherichia coli DEC6B
16 reactions and 30 genes.

1. 2-Hydroxybutyrate:NAD+ Oxidoreductase (2HBO), EC 1.1.1.27
   2-Hydroxybutyrate + NAD+ <-> 2-Oxobutanoate + H+ + NADH  (cytosol)
   Genes: ECDEC6B_RS04050

2. 2-Oxobutanoate formate lyase (OBTFL), EC 2.3.1.54
   2-Oxobutanoate + CoA -> Formate + Propanoyl-CoA  (cytosol)
   Genes: (ECDEC6B_RS19235 or ECDEC6B_RS02290 or ECDEC6B_RS18715 or ECDEC6B_RS05990) or ECDEC6B_RS05990

3. 2-Methylcitrate Synthase (MCITS), EC 2.3.3.5
   H2O + Oxaloacetate + Propanoyl-CoA -> 2-methylcitrate(3-) + CoA + H+  (cytosol)
   Genes: (ECDEC6B_RS21345 or WP_001285927.1) or ECDEC6B_RS01955

4. 2-methylcitrate dehydratase (MCITD), EC 4.2.1.79
   2-methylcitrate(3-) -> (Z)-but-2-ene-1,2,3-tricarboxylate + H2O  (cytosol)
   Genes: WP_001275859.1 or ECDEC6B_RS21340

5. 2-methylisocitrate dehydratase (MICITD), EC 4.2.1.99
   (Z)-but-2-ene-1,2,3-tricarboxylate + H2O -> (2S,3R)-3-hydroxybutane-1,2,3-tricarboxylate  (cytosol)

6. methylisocitrate lyase (MCITL2), EC 4.1.3.30
   (2S,3R)-3-hydroxybutane-1,2,3-tricarboxylate <-> Pyruvate + Succinate  (cytosol)
   Genes: ECDEC6B_RS21350 or WP_000052206.1

7. Malonyl CoA pyruvate carboxytransferase (MALCOAPYRCT)
   Malonyl-CoA + Pyruvate <-> Acetyl-CoA + Oxaloacetate  (cytosol)
   Genes: ECDEC6B_RS01200

8. S 2 Methyl 3 oxopropanoyl CoA pyruvate carboxyltransferase (PYRCT)
   (S)-methylmalonyl-CoA(5-) + Pyruvate <-> Oxaloacetate + Propanoyl-CoA  (cytosol)
   Genes: ECDEC6B_RS01200

9. Propanoyl-CoA:acetyl-CoA C-acyltransferase (PPCOACAT)
   choloyl-CoA(4-) + Propanoyl-CoA <-> 3alpha,7alpha,12alpha-trihydroxy-24-oxo-5beta-cholestan-26-oyl-CoA(4-) + CoA  (cytosol)
   Genes: WP_001335915.1 or ECDEC6B_RS21300

10. Phosphate acetyltransferase (PTA2), EC 2.3.1.8
   phosphate + Propanoyl-CoA -> CoA + Propanoyl phosphate  (cytosol)
   Genes: ECDEC6B_RS09980 or WP_000086722.1

11. Propionate kinase (PPAKr), EC 2.7.2.1
   ADP + Propanoyl phosphate <-> ATP + Propionate  (cytosol)
   Genes: (ECDEC6B_RS05985 or ECDEC6B_RS09985 or WP_000095707.1) or (WP_001295545.1 or ECDEC6B_RS05985) or (ECDEC6B_RS05985 or WP_001295545.1)

12. Acetate Coenzyme A Ligase (ADP-Forming) (ACCOAL), EC 6.2.1.13
   ATP + CoA + Propionate -> ADP + phosphate + Propanoyl-CoA  (cytosol)
   Genes: (WP_000078239.1 or ECDEC6B_RS01695) and ECDEC6B_RS21335

13. Acetyl Coenzyme A Synthase (Propionate) (ACS2), EC 6.2.1.17
   ATP + CoA + Propionate -> AMP + Propanoyl-CoA + Diphosphate  (cytosol)
   Genes: ECDEC6B_RS21335

14. Acetoacetyl Coenzyme A:Acetate Coa-Transferase (AACOAT), EC 6.2.1.16
   Acetoacetate + ATP + CoA -> Acetoacetyl-CoA + AMP + Diphosphate  (cytosol)
   Genes: (WP_001295492.1 or ECDEC6B_RS13090) and unknown gene

15. Methylmalonyl-CoA mutase (MMM2r), EC 5.4.99.2
   Succinyl-CoA <-> (R)-methylmalonyl-CoA(5-)  (cytosol)
   Genes: ECDEC6B_RS07075 or WP_000073223.1

16. 3-Oxopropanoate:NADP+ oxidoreductase (decarboxylating, CoA-acetylating) (MMSAD5)
   CoA + 3-oxopropanoate + NADP+ <-> H+ + Malonyl-CoA + NADPH  (cytosol)
   Genes: WP_000799956.1 or ECDEC6B_RS04850

Genes: ECDEC6B_RS04050, WP_001295492.1, ECDEC6B_RS13090, WP_000078239.1, ECDEC6B_RS01695, ECDEC6B_RS21335, ECDEC6B_RS01200, WP_001275859.1, ECDEC6B_RS21340, ECDEC6B_RS21350, WP_000052206.1, ECDEC6B_RS21345, WP_001285927.1, ECDEC6B_RS01955, ECDEC6B_RS07075, WP_000073223.1, WP_000799956.1, ECDEC6B_RS04850, ECDEC6B_RS19235, ECDEC6B_RS02290, ECDEC6B_RS18715, ECDEC6B_RS05990, ECDEC6B_RS05985, ECDEC6B_RS09985, WP_000095707.1, WP_001295545.1, WP_001335915.1, ECDEC6B_RS21300, ECDEC6B_RS09980, WP_000086722.1